One subsystem of filtered-Reactions.tbl (DriesClose/Validation-PaRMMoSaHN), a genome-scale metabolic model of an organism or community that the file does not name: 3 reactions.

1. (S)-3-Hydroxybutanoyl-CoA hydro-lyase, EC 4.2.1.150
   (S)-3-Hydroxybutyryl-CoA <-> H2O + Crotonyl-CoA  (cytosol)

2. (3R)-3-Hydroxybutanoyl-CoA hydro-lyase, EC 4.2.1.150
   (R)-3-Hydroxybutanoyl-CoA <-> H2O + Crotonyl-CoA  (cytosol)

3. rxn03874, EC 4.2.1.150
   H+ + H2O + Crotonyl-CoA <-> 3-Hydroxybutanoyl-CoA  (cytosol)

Subsystem: pyruvate fermentation to butanoate